One subsystem of META-1 (Salb-GEM), a genome-scale metabolic model of Streptomyces albus J1074: 3 reactions and 3 genes.

1. N-acetylgalactosamine-6-phosphate deacetylase;N-acetylglucosamine-6-phosphate deacetylase, EC 3.5.1.25
   N-acetyl-D-galactosamine 6-phosphate + H2O → acetate + D-Galactosamine 6-phosphate  (system)
   Genes: AGI88779.1

2. 6-phosphotagatose kinase;D-tagatose-6-phosphate kinase, EC 2.7.1.144
   ATP + D-tagatofuranose 6-phosphate → ADP + H+ + D-tagatofuranose 1,6-bisphosphate  (system)
   Genes: AGI88782.1

3. tagatose-1,6-bisphosphate aldolase;D-tagatose-1,6-bisphosphate aldolase;D-tagatose-1,6-diphosphate aldolase, EC 4.1.2.40
   D-tagatofuranose 1,6-bisphosphate → glycerone phosphate + D-glyceraldehyde 3-phosphate  (system)
   Genes: AGI88783.1

Subsystem: N-acetyl-D-galactosamine degradation